16bestgem Phytophthora infestans: ethylene biosynthesis III (microbes)
Organism: Phytophthora infestans
7 reactions and 17 genes.

1. NADH:Fe2+ oxidoreductase
   2 a siderophore-bound Fe(III) + NADH → 2 a siderophore-bound Fe(II) + NAD+ + H+  (cytosol)
   Genes: (PITG_17089T0) or (PITG_03236T0) or (PITG_04582T0) or (PITG_02771T0) or (PITG_16831T0) or (PITG_01233T0) or (PITG_01324T0) or (PITG_04250T0 and PITG_04291T0 and PITG_04264T0) or (PITG_16832T0)

2. RXN-14960
   a siderophore-bound Fe(II) + H+ → a siderophore + Fe2+  (cytosol)

3. Fenton reaction
   hydrogen peroxide + Fe2+ → hydroxyl radical + OH- + Fe3+  (cytosol)

4. RXN-12539
   4-(methylsulfanyl)-2-oxobutanoate + hydroxyl radical → ethene + methanethiol + 2 CO2  (cytosol)

5. RXN-12541
   2 dioxygen + 2 Fe2+ → 2 superoxide + 2 Fe3+  (cytosol)

6. Superoxide:superoxide oxidoreductase
   2 superoxide + 2 H+ → hydrogen peroxide + dioxygen  (cytosol)
   Genes: (PITG_07048T0) or (PITG_07328T0) or (PITG_15626T0) or (PITG_00257T0) or (PITG_00556T0)

7. L-methionine:2-oxo-acid aminotransferase
   L-methionine + a 2-oxo carboxylate ⇌ 4-(methylsulfanyl)-2-oxobutanoate + a proteinogenic amino acid  (cytosol)
   Genes: PITG_03755T0